Pathway: Two-component system - Lactiplantibacillus plantarum subsp. plantarum P-8
KEGG pathway lpr02020
Organism: Lactiplantibacillus plantarum subsp. plantarum P-8 (Prokaryotes > Bacteria > Bacilli > Lactiplantibacillus)
Derived from the reference map by orthology, which does not show that the pathway is active here.
Class: Environmental Information Processing > Signal transduction

Two-component signal transduction systems enable bacteria to sense, respond, and adapt to changes in their environment or in their intracellular state. Each two-component system consists of a sensor protein-histidine kinase (HK) and a response regulator (RR). In the prototypical two-component pathway, the sensor HK phosphorylates its own conserved His residue in response to a signal(s) in the environment. Subsequently, the phosphoryl group of HK is transferred onto a specific Asp residue on the RR. The activated RR can then effect changes in cellular physiology, often by regulating gene expression. Two-component pathways thus often enable cells to sense and respond to stimuli by inducing changes in transcription.

## Interactions and regulation (reference wiring, genes placed by orthology)
- Orthophosphate is linked to LBP_cg0551 [phoR] (relation type not given).
- LBP_cg0551 [phoR] activates LBP_cg0550 [phoB1] by phosphorylation.
- LBP_cg1529 [desK] activates LBP_cg1528 [desR] by phosphorylation.
- LBP_cg0031 [vicK] activates LBP_cg0030 [vicR] by phosphorylation.
- LBP_cg1170 [arlS] activates LBP_cg1169 [arlR] by phosphorylation.
- LBP_cg1031 [agrC] group (LBP_cg1031 [agrC], LBP_cg2505 [agrC], LBP_cg2526 [agrC], LBP_cg2903 [agrC]) activates LBP_cg1032 [agrA] group (LBP_cg1032 [agrA], LBP_cg2181 [agrA], LBP_cg2525 [agrA], LBP_cg2902 [agrA]) by phosphorylation.

## Genes
- LBP_cg0551: Sensor protein [K07636; EC 2.7.13.3]
- LBP_cg0550: Response regulator [K07658]
- LBP_cg0542: Phosphate ABC transporter, substrate binding protein [K02040]
- LBP_cg0552: Phosphate ABC superfamily ATP binding cassette transporter, substrate binding protein [K02040]
- LBP_cg0035: Serine protease HtrA [K04771; EC 3.4.21.107]
- LBP_cg0031: Sensor protein [K07652; EC 2.7.13.3]
- LBP_cg0030: Response regulator [K07668]
- LBP_cg0001: Chromosomal replication initiator protein dnaA [K02313]
- LBP_cg1582: D-alanine--poly(phosphoribitol) ligase subunit 1 [K03367; EC 6.1.1.13]
- LBP_cg1581: D-alanyl transfer protein DltB [K03739]
- LBP_cg1073: D-alanine--poly(phosphoribitol) ligase subunit 2-2 [K14188; EC 6.1.1.13]
- LBP_cg1580: D-alanine--poly(phosphoribitol) ligase subunit 2-1 [K14188; EC 6.1.1.13]
- LBP_cg1579: D-alanyl transfer protein DltD [K03740]
- LBP_cg0505: Lysyl-tRNA synthetase (Class II) [K14205; EC 2.3.2.3]
- LBP_cg0573: D-alanyl-D-alanine dipeptidase [K08641; EC 3.4.13.22]
- LBP_cg0797: Serine-type D-Ala-D-Ala carboxypeptidase [K07260; EC 3.4.17.14]
- LBP_cg1170: Sensor protein [K18940; EC 2.7.13.3]
- LBP_cg1169: Response regulator [K18941]
- LBP_cg0875: (Citrate (Pro-3S)-lyase) ligase [K01910; EC 6.2.1.22]
- LBP_cg0876: Citrate lyase acyl carrier protein [K01646]
- LBP_cg0877: Citrate lyase, beta chain [K01644; EC 4.1.3.34]
- LBP_cg0878: Citrate lyase, alpha chain [K01643; EC 2.8.3.10]
- LBP_cg0882: Apo-citrate lyase phosphoribosyl-ft dephospho-CoA transferase [K05964; EC 2.7.7.61]
- LBP_cg0866: putative 2-(5''-triphosphoribosyl)-3'-dephosphocoenzyme-A synthase [K05966; EC 2.4.2.52]
- LBP_cg0874: Malic enzyme, NAD-dependent [K00027; EC 1.1.1.38]
- LBP_cg2655: Effector of murein hydrolase (Putative) [K05338]
- LBP_cg2656: Effector of murein hydrolase (Putative) [K05339]
- LBP_cg2904: Accesory protein regulator [K07813]
- LBP_cg1031: Accessory protein regulator C [K07706; EC 2.7.13.3]
- LBP_cg2505: Histidine protein kinase [K07706; EC 2.7.13.3]
- LBP_cg2526: Histidine protein kinase [K07706; EC 2.7.13.3]
- LBP_cg2903: Sensor histidine protein kinase [K07706; EC 2.7.13.3]
- LBP_cg1032: Response regulator [K07707]
- LBP_cg2181: Response regulator [K07707]
- LBP_cg2525: Response regulator [K07707]
- LBP_cg2902: Response regulator [K07707]
- LBP_cg1529: Histidine protein kinase [K07778; EC 2.7.13.3]
- LBP_cg1528: Response regulator [K07693]
- LBP_cg1200: Glutamine synthetase [K01915; EC 6.3.1.2]
- LBP_p1g012: glutamine synthetase [K01915; EC 6.3.1.2]
- LBP_cg0588: RNA polymerase factor sigma-54 [K03092]
- LBP_cg0891: Cytochrome D ubiquinol oxidase, subunit I [K00425; EC 7.1.1.7]
- LBP_cg0892: Cytochrome D ubiquinol oxidase, subunit II [K00426; EC 7.1.1.7]
- LBP_cg0933: UDP-N-acetylglucosamine 2-epimerase [K01791; EC 5.1.3.14]
